ME_matrix_GlcAer_WT (opencobra/cobratoolbox): Reactions with no subsystem (part 61 of 494)
Organism: an organism or community that the file does not name
61636 reactions.

- 632 EF-G.GTP + 41 EF-Tu.GTP.ala1-tRNA + 15 EF-Tu.GTP.ala2-tRNA + 37 EF-Tu.GTP.arg1-tRNA + EF-Tu.GTP.argU-tRNA + EF-Tu.GTP.argX-tRNA + 34 EF-Tu.GTP.asn1-tRNA + 37 EF-Tu.GTP.asp1-tRNA + 18 EF-Tu.GTP.gln1-tRNA + 7 EF-Tu.GTP.gln2-tRNA + 30 EF-Tu.GTP.glu1-tRNA + 41 EF-Tu.GTP.gly1-tRNA + EF-Tu.GTP.glyT-tRNA + 7 EF-Tu.GTP.glyU-tRNA + 15 EF-Tu.GTP.hisR-tRNA + 34 EF-Tu.GTP.ile1-tRNA + EF-Tu.GTP.ile2-tRNA + 37 EF-Tu.GTP.leu1-tRNA + 9 EF-Tu.GTP.leu2-tRNA + 6 EF-Tu.GTP.leuU-tRNA + EF-Tu.GTP.leuW-tRNA + 2 EF-Tu.GTP.leuZ-tRNA + 33 EF-Tu.GTP.lys1-tRNA + 13 EF-Tu.GTP.met1-tRNA + 17 EF-Tu.GTP.phe1-tRNA + 14 EF-Tu.GTP.pro1-tRNA + 9 EF-Tu.GTP.pro2-tRNA + 4 EF-Tu.GTP.proL-tRNA + 8 EF-Tu.GTP.proM-tRNA + 8 EF-Tu.GTP.ser1-tRNA + 5 EF-Tu.GTP.ser2-tRNA + 5 EF-Tu.GTP.ser3-tRNA + EF-Tu.GTP.serT-tRNA + 9 EF-Tu.GTP.serV-tRNA + 19 EF-Tu.GTP.thr1-tRNA + 2 EF-Tu.GTP.thr2-tRNA + 10 EF-Tu.GTP.thr3-tRNA + 7 EF-Tu.GTP.thrU-tRNA + 10 EF-Tu.GTP.trpT-tRNA + 34 EF-Tu.GTP.tyr1-tRNA + 23 EF-Tu.GTP.val1-tRNA + 11 EF-Tu.GTP.val2-tRNA + 15 EF-Tu.GTP.val3-tRNA + 3160 mg2 + rib_ini_b0635_1 -> rib_70_elo1_b0635_1_cplx. tl_elo_b0635_1_rib1, no gene assigned.
- 631 H2O + rib_70_elo1_b0635_1_cplx -> 631 EF-G.GDP + 631 EF-Tu.GDP + 41 ala1_tRNA + 15 ala2_tRNA + 37 arg1_tRNA + argU_tRNA + argX_tRNA + 34 asn1_tRNA + 37 asp1_tRNA + fmet_tRNA + 18 gln1_tRNA + 7 gln2_tRNA + 30 glu1_tRNA + 41 gly1_tRNA + glyT_tRNA + 7 glyU_tRNA + 1262 H+ + 14 hisR_tRNA + 34 ile1_tRNA + ile2_tRNA + 37 leu1_tRNA + 9 leu2_tRNA + 6 leuU_tRNA + leuW_tRNA + 2 leuZ_tRNA + 33 lys1_tRNA + 13 met1_tRNA + 3160 mg2 + 17 phe1_tRNA + 1262 Phosphate + 14 pro1_tRNA + 9 pro2_tRNA + 4 proL_tRNA + 8 proM_tRNA + rib_70_elo2_b0635_1_cplx + 8 ser1_tRNA + 5 ser2_tRNA + 5 ser3_tRNA + serT_tRNA + 9 serV_tRNA + 19 thr1_tRNA + 2 thr2_tRNA + 10 thr3_tRNA + 7 thrU_tRNA + 10 trpT_tRNA + 34 tyr1_tRNA + 23 val1_tRNA + 11 val2_tRNA + 15 val3_tRNA. tl_elo_b0635_1_rib2, no gene assigned.
- 23384 EF-G.GTP + 1517 EF-Tu.GTP.ala1-tRNA + 555 EF-Tu.GTP.ala2-tRNA + 1369 EF-Tu.GTP.arg1-tRNA + 37 EF-Tu.GTP.argU-tRNA + 37 EF-Tu.GTP.argX-tRNA + 1258 EF-Tu.GTP.asn1-tRNA + 1369 EF-Tu.GTP.asp1-tRNA + 666 EF-Tu.GTP.gln1-tRNA + 259 EF-Tu.GTP.gln2-tRNA + 1110 EF-Tu.GTP.glu1-tRNA + 1517 EF-Tu.GTP.gly1-tRNA + 37 EF-Tu.GTP.glyT-tRNA + 259 EF-Tu.GTP.glyU-tRNA + 555 EF-Tu.GTP.hisR-tRNA + 1258 EF-Tu.GTP.ile1-tRNA + 37 EF-Tu.GTP.ile2-tRNA + 1369 EF-Tu.GTP.leu1-tRNA + 333 EF-Tu.GTP.leu2-tRNA + 222 EF-Tu.GTP.leuU-tRNA + 37 EF-Tu.GTP.leuW-tRNA + 74 EF-Tu.GTP.leuZ-tRNA + 1221 EF-Tu.GTP.lys1-tRNA + 481 EF-Tu.GTP.met1-tRNA + 629 EF-Tu.GTP.phe1-tRNA + 518 EF-Tu.GTP.pro1-tRNA + 333 EF-Tu.GTP.pro2-tRNA + 148 EF-Tu.GTP.proL-tRNA + 296 EF-Tu.GTP.proM-tRNA + 296 EF-Tu.GTP.ser1-tRNA + 185 EF-Tu.GTP.ser2-tRNA + 185 EF-Tu.GTP.ser3-tRNA + 37 EF-Tu.GTP.serT-tRNA + 333 EF-Tu.GTP.serV-tRNA + 703 EF-Tu.GTP.thr1-tRNA + 74 EF-Tu.GTP.thr2-tRNA + 370 EF-Tu.GTP.thr3-tRNA + 259 EF-Tu.GTP.thrU-tRNA + 370 EF-Tu.GTP.trpT-tRNA + 1258 EF-Tu.GTP.tyr1-tRNA + 851 EF-Tu.GTP.val1-tRNA + 407 EF-Tu.GTP.val2-tRNA + 555 EF-Tu.GTP.val3-tRNA + 116920 mg2 + rib_ini_b0635_37 -> rib_70_elo1_b0635_37_cplx. tl_elo_b0635_37_rib1, no gene assigned.
- 23347 H2O + rib_70_elo1_b0635_37_cplx -> 23347 EF-G.GDP + 23347 EF-Tu.GDP + 1517 ala1_tRNA + 555 ala2_tRNA + 1369 arg1_tRNA + 37 argU_tRNA + 37 argX_tRNA + 1258 asn1_tRNA + 1369 asp1_tRNA + 37 fmet_tRNA + 666 gln1_tRNA + 259 gln2_tRNA + 1110 glu1_tRNA + 1517 gly1_tRNA + 37 glyT_tRNA + 259 glyU_tRNA + 46694 H+ + 518 hisR_tRNA + 1258 ile1_tRNA + 37 ile2_tRNA + 1369 leu1_tRNA + 333 leu2_tRNA + 222 leuU_tRNA + 37 leuW_tRNA + 74 leuZ_tRNA + 1221 lys1_tRNA + 481 met1_tRNA + 116920 mg2 + 629 phe1_tRNA + 46694 Phosphate + 518 pro1_tRNA + 333 pro2_tRNA + 148 proL_tRNA + 296 proM_tRNA + rib_70_elo2_b0635_37_cplx + 296 ser1_tRNA + 185 ser2_tRNA + 185 ser3_tRNA + 37 serT_tRNA + 333 serV_tRNA + 703 thr1_tRNA + 74 thr2_tRNA + 370 thr3_tRNA + 259 thrU_tRNA + 370 trpT_tRNA + 1258 tyr1_tRNA + 851 val1_tRNA + 407 val2_tRNA + 555 val3_tRNA. tl_elo_b0635_37_rib2, no gene assigned.
- 154 EF-G.GTP + 10 EF-Tu.GTP.ala1-tRNA + 5 EF-Tu.GTP.ala2-tRNA + 9 EF-Tu.GTP.arg1-tRNA + EF-Tu.GTP.argX-tRNA + 3 EF-Tu.GTP.asn1-tRNA + 8 EF-Tu.GTP.asp1-tRNA + EF-Tu.GTP.cysT-tRNA + 3 EF-Tu.GTP.gln1-tRNA + 2 EF-Tu.GTP.gln2-tRNA + 11 EF-Tu.GTP.glu1-tRNA + 7 EF-Tu.GTP.gly1-tRNA + 2 EF-Tu.GTP.glyT-tRNA + 2 EF-Tu.GTP.glyU-tRNA + 3 EF-Tu.GTP.hisR-tRNA + 7 EF-Tu.GTP.ile1-tRNA + EF-Tu.GTP.ile2-tRNA + 10 EF-Tu.GTP.leu1-tRNA + 2 EF-Tu.GTP.leu2-tRNA + 5 EF-Tu.GTP.leuU-tRNA + EF-Tu.GTP.leuW-tRNA + EF-Tu.GTP.leuZ-tRNA + 11 EF-Tu.GTP.lys1-tRNA + 3 EF-Tu.GTP.met1-tRNA + 3 EF-Tu.GTP.phe1-tRNA + 5 EF-Tu.GTP.pro1-tRNA + 3 EF-Tu.GTP.pro2-tRNA + 3 EF-Tu.GTP.proL-tRNA + EF-Tu.GTP.proM-tRNA + 3 EF-Tu.GTP.ser3-tRNA + 4 EF-Tu.GTP.serV-tRNA + 6 EF-Tu.GTP.thr1-tRNA + 2 EF-Tu.GTP.thr3-tRNA + 5 EF-Tu.GTP.trpT-tRNA + 3 EF-Tu.GTP.tyr1-tRNA + 3 EF-Tu.GTP.val1-tRNA + 4 EF-Tu.GTP.val2-tRNA + EF-Tu.GTP.val3-tRNA + 770 mg2 + rib_ini_b0636_1 -> rib_70_elo1_b0636_1_cplx. tl_elo_b0636_1_rib1, no gene assigned.
- 153 H2O + rib_70_elo1_b0636_1_cplx -> 153 EF-G.GDP + 153 EF-Tu.GDP + 10 ala1_tRNA + 5 ala2_tRNA + 9 arg1_tRNA + argX_tRNA + 3 asn1_tRNA + 8 asp1_tRNA + cysT_tRNA + fmet_tRNA + 3 gln1_tRNA + 2 gln2_tRNA + 10 glu1_tRNA + 7 gly1_tRNA + 2 glyT_tRNA + 2 glyU_tRNA + 306 H+ + 3 hisR_tRNA + 7 ile1_tRNA + ile2_tRNA + 10 leu1_tRNA + 2 leu2_tRNA + 5 leuU_tRNA + leuW_tRNA + leuZ_tRNA + 11 lys1_tRNA + 3 met1_tRNA + 770 mg2 + 3 phe1_tRNA + 306 Phosphate + 5 pro1_tRNA + 3 pro2_tRNA + 3 proL_tRNA + proM_tRNA + rib_70_elo2_b0636_1_cplx + 3 ser3_tRNA + 4 serV_tRNA + 6 thr1_tRNA + 2 thr3_tRNA + 5 trpT_tRNA + 3 tyr1_tRNA + 3 val1_tRNA + 4 val2_tRNA + val3_tRNA. tl_elo_b0636_1_rib2, no gene assigned.
- 616 EF-G.GTP + 40 EF-Tu.GTP.ala1-tRNA + 20 EF-Tu.GTP.ala2-tRNA + 36 EF-Tu.GTP.arg1-tRNA + 4 EF-Tu.GTP.argX-tRNA + 12 EF-Tu.GTP.asn1-tRNA + 32 EF-Tu.GTP.asp1-tRNA + 4 EF-Tu.GTP.cysT-tRNA + 12 EF-Tu.GTP.gln1-tRNA + 8 EF-Tu.GTP.gln2-tRNA + 44 EF-Tu.GTP.glu1-tRNA + 28 EF-Tu.GTP.gly1-tRNA + 8 EF-Tu.GTP.glyT-tRNA + 8 EF-Tu.GTP.glyU-tRNA + 12 EF-Tu.GTP.hisR-tRNA + 28 EF-Tu.GTP.ile1-tRNA + 4 EF-Tu.GTP.ile2-tRNA + 40 EF-Tu.GTP.leu1-tRNA + 8 EF-Tu.GTP.leu2-tRNA + 20 EF-Tu.GTP.leuU-tRNA + 4 EF-Tu.GTP.leuW-tRNA + 4 EF-Tu.GTP.leuZ-tRNA + 44 EF-Tu.GTP.lys1-tRNA + 12 EF-Tu.GTP.met1-tRNA + 12 EF-Tu.GTP.phe1-tRNA + 20 EF-Tu.GTP.pro1-tRNA + 12 EF-Tu.GTP.pro2-tRNA + 12 EF-Tu.GTP.proL-tRNA + 4 EF-Tu.GTP.proM-tRNA + 12 EF-Tu.GTP.ser3-tRNA + 16 EF-Tu.GTP.serV-tRNA + 24 EF-Tu.GTP.thr1-tRNA + 8 EF-Tu.GTP.thr3-tRNA + 20 EF-Tu.GTP.trpT-tRNA + 12 EF-Tu.GTP.tyr1-tRNA + 12 EF-Tu.GTP.val1-tRNA + 16 EF-Tu.GTP.val2-tRNA + 4 EF-Tu.GTP.val3-tRNA + 3080 mg2 + rib_ini_b0636_4 -> rib_70_elo1_b0636_4_cplx. tl_elo_b0636_4_rib1, no gene assigned.
- 612 H2O + rib_70_elo1_b0636_4_cplx -> 612 EF-G.GDP + 612 EF-Tu.GDP + 40 ala1_tRNA + 20 ala2_tRNA + 36 arg1_tRNA + 4 argX_tRNA + 12 asn1_tRNA + 32 asp1_tRNA + 4 cysT_tRNA + 4 fmet_tRNA + 12 gln1_tRNA + 8 gln2_tRNA + 40 glu1_tRNA + 28 gly1_tRNA + 8 glyT_tRNA + 8 glyU_tRNA + 1224 H+ + 12 hisR_tRNA + 28 ile1_tRNA + 4 ile2_tRNA + 40 leu1_tRNA + 8 leu2_tRNA + 20 leuU_tRNA + 4 leuW_tRNA + 4 leuZ_tRNA + 44 lys1_tRNA + 12 met1_tRNA + 3080 mg2 + 12 phe1_tRNA + 1224 Phosphate + 20 pro1_tRNA + 12 pro2_tRNA + 12 proL_tRNA + 4 proM_tRNA + rib_70_elo2_b0636_4_cplx + 12 ser3_tRNA + 16 serV_tRNA + 24 thr1_tRNA + 8 thr3_tRNA + 20 trpT_tRNA + 12 tyr1_tRNA + 12 val1_tRNA + 16 val2_tRNA + 4 val3_tRNA. tl_elo_b0636_4_rib2, no gene assigned.
- 1386 EF-G.GTP + 90 EF-Tu.GTP.ala1-tRNA + 45 EF-Tu.GTP.ala2-tRNA + 81 EF-Tu.GTP.arg1-tRNA + 9 EF-Tu.GTP.argX-tRNA + 27 EF-Tu.GTP.asn1-tRNA + 72 EF-Tu.GTP.asp1-tRNA + 9 EF-Tu.GTP.cysT-tRNA + 27 EF-Tu.GTP.gln1-tRNA + 18 EF-Tu.GTP.gln2-tRNA + 99 EF-Tu.GTP.glu1-tRNA + 63 EF-Tu.GTP.gly1-tRNA + 18 EF-Tu.GTP.glyT-tRNA + 18 EF-Tu.GTP.glyU-tRNA + 27 EF-Tu.GTP.hisR-tRNA + 63 EF-Tu.GTP.ile1-tRNA + 9 EF-Tu.GTP.ile2-tRNA + 90 EF-Tu.GTP.leu1-tRNA + 18 EF-Tu.GTP.leu2-tRNA + 45 EF-Tu.GTP.leuU-tRNA + 9 EF-Tu.GTP.leuW-tRNA + 9 EF-Tu.GTP.leuZ-tRNA + 99 EF-Tu.GTP.lys1-tRNA + 27 EF-Tu.GTP.met1-tRNA + 27 EF-Tu.GTP.phe1-tRNA + 45 EF-Tu.GTP.pro1-tRNA + 27 EF-Tu.GTP.pro2-tRNA + 27 EF-Tu.GTP.proL-tRNA + 9 EF-Tu.GTP.proM-tRNA + 27 EF-Tu.GTP.ser3-tRNA + 36 EF-Tu.GTP.serV-tRNA + 54 EF-Tu.GTP.thr1-tRNA + 18 EF-Tu.GTP.thr3-tRNA + 45 EF-Tu.GTP.trpT-tRNA + 27 EF-Tu.GTP.tyr1-tRNA + 27 EF-Tu.GTP.val1-tRNA + 36 EF-Tu.GTP.val2-tRNA + 9 EF-Tu.GTP.val3-tRNA + 6930 mg2 + rib_ini_b0636_9 -> rib_70_elo1_b0636_9_cplx. tl_elo_b0636_9_rib1, no gene assigned.
- 1377 H2O + rib_70_elo1_b0636_9_cplx -> 1377 EF-G.GDP + 1377 EF-Tu.GDP + 90 ala1_tRNA + 45 ala2_tRNA + 81 arg1_tRNA + 9 argX_tRNA + 27 asn1_tRNA + 72 asp1_tRNA + 9 cysT_tRNA + 9 fmet_tRNA + 27 gln1_tRNA + 18 gln2_tRNA + 90 glu1_tRNA + 63 gly1_tRNA + 18 glyT_tRNA + 18 glyU_tRNA + 2754 H+ + 27 hisR_tRNA + 63 ile1_tRNA + 9 ile2_tRNA + 90 leu1_tRNA + 18 leu2_tRNA + 45 leuU_tRNA + 9 leuW_tRNA + 9 leuZ_tRNA + 99 lys1_tRNA + 27 met1_tRNA + 6930 mg2 + 27 phe1_tRNA + 2754 Phosphate + 45 pro1_tRNA + 27 pro2_tRNA + 27 proL_tRNA + 9 proM_tRNA + rib_70_elo2_b0636_9_cplx + 27 ser3_tRNA + 36 serV_tRNA + 54 thr1_tRNA + 18 thr3_tRNA + 45 trpT_tRNA + 27 tyr1_tRNA + 27 val1_tRNA + 36 val2_tRNA + 9 val3_tRNA. tl_elo_b0636_9_rib2, no gene assigned.
- 104 EF-G.GTP + 4 EF-Tu.GTP.ala1-tRNA + 2 EF-Tu.GTP.ala2-tRNA + 4 EF-Tu.GTP.arg1-tRNA + EF-Tu.GTP.asn1-tRNA + 11 EF-Tu.GTP.asp1-tRNA + 2 EF-Tu.GTP.cysT-tRNA + 6 EF-Tu.GTP.gln1-tRNA + 7 EF-Tu.GTP.glu1-tRNA + 8 EF-Tu.GTP.gly1-tRNA + 3 EF-Tu.GTP.hisR-tRNA + 10 EF-Tu.GTP.ile1-tRNA + 3 EF-Tu.GTP.leu1-tRNA + EF-Tu.GTP.leu2-tRNA + 4 EF-Tu.GTP.leuU-tRNA + 2 EF-Tu.GTP.leuZ-tRNA + 5 EF-Tu.GTP.lys1-tRNA + 3 EF-Tu.GTP.met1-tRNA + EF-Tu.GTP.phe1-tRNA + EF-Tu.GTP.pro1-tRNA + 3 EF-Tu.GTP.ser1-tRNA + EF-Tu.GTP.ser2-tRNA + 5 EF-Tu.GTP.serV-tRNA + EF-Tu.GTP.thr1-tRNA + 2 EF-Tu.GTP.thr3-tRNA + 2 EF-Tu.GTP.trpT-tRNA + EF-Tu.GTP.tyr1-tRNA + 4 EF-Tu.GTP.val1-tRNA + 3 EF-Tu.GTP.val2-tRNA + 4 EF-Tu.GTP.val3-tRNA + 520 mg2 + rib_ini_b0637_1 -> rib_70_elo1_b0637_1_cplx. tl_elo_b0637_1_rib1, no gene assigned.
- 103 H2O + rib_70_elo1_b0637_1_cplx -> 103 EF-G.GDP + 103 EF-Tu.GDP + 4 ala1_tRNA + 2 ala2_tRNA + 4 arg1_tRNA + asn1_tRNA + 11 asp1_tRNA + 2 cysT_tRNA + fmet_tRNA + 6 gln1_tRNA + 7 glu1_tRNA + 8 gly1_tRNA + 206 H+ + 3 hisR_tRNA + 10 ile1_tRNA + 3 leu1_tRNA + leu2_tRNA + 4 leuU_tRNA + 2 leuZ_tRNA + 5 lys1_tRNA + 3 met1_tRNA + 520 mg2 + phe1_tRNA + 206 Phosphate + pro1_tRNA + rib_70_elo2_b0637_1_cplx + 3 ser1_tRNA + ser2_tRNA + 4 serV_tRNA + thr1_tRNA + 2 thr3_tRNA + 2 trpT_tRNA + tyr1_tRNA + 4 val1_tRNA + 3 val2_tRNA + 4 val3_tRNA. tl_elo_b0637_1_rib2, no gene assigned.
- 312 EF-G.GTP + 12 EF-Tu.GTP.ala1-tRNA + 6 EF-Tu.GTP.ala2-tRNA + 12 EF-Tu.GTP.arg1-tRNA + 3 EF-Tu.GTP.asn1-tRNA + 33 EF-Tu.GTP.asp1-tRNA + 6 EF-Tu.GTP.cysT-tRNA + 18 EF-Tu.GTP.gln1-tRNA + 21 EF-Tu.GTP.glu1-tRNA + 24 EF-Tu.GTP.gly1-tRNA + 9 EF-Tu.GTP.hisR-tRNA + 30 EF-Tu.GTP.ile1-tRNA + 9 EF-Tu.GTP.leu1-tRNA + 3 EF-Tu.GTP.leu2-tRNA + 12 EF-Tu.GTP.leuU-tRNA + 6 EF-Tu.GTP.leuZ-tRNA + 15 EF-Tu.GTP.lys1-tRNA + 9 EF-Tu.GTP.met1-tRNA + 3 EF-Tu.GTP.phe1-tRNA + 3 EF-Tu.GTP.pro1-tRNA + 9 EF-Tu.GTP.ser1-tRNA + 3 EF-Tu.GTP.ser2-tRNA + 15 EF-Tu.GTP.serV-tRNA + 3 EF-Tu.GTP.thr1-tRNA + 6 EF-Tu.GTP.thr3-tRNA + 6 EF-Tu.GTP.trpT-tRNA + 3 EF-Tu.GTP.tyr1-tRNA + 12 EF-Tu.GTP.val1-tRNA + 9 EF-Tu.GTP.val2-tRNA + 12 EF-Tu.GTP.val3-tRNA + 1560 mg2 + rib_ini_b0637_3 -> rib_70_elo1_b0637_3_cplx. tl_elo_b0637_3_rib1, no gene assigned.
- 309 H2O + rib_70_elo1_b0637_3_cplx -> 309 EF-G.GDP + 309 EF-Tu.GDP + 12 ala1_tRNA + 6 ala2_tRNA + 12 arg1_tRNA + 3 asn1_tRNA + 33 asp1_tRNA + 6 cysT_tRNA + 3 fmet_tRNA + 18 gln1_tRNA + 21 glu1_tRNA + 24 gly1_tRNA + 618 H+ + 9 hisR_tRNA + 30 ile1_tRNA + 9 leu1_tRNA + 3 leu2_tRNA + 12 leuU_tRNA + 6 leuZ_tRNA + 15 lys1_tRNA + 9 met1_tRNA + 1560 mg2 + 3 phe1_tRNA + 618 Phosphate + 3 pro1_tRNA + rib_70_elo2_b0637_3_cplx + 9 ser1_tRNA + 3 ser2_tRNA + 12 serV_tRNA + 3 thr1_tRNA + 6 thr3_tRNA + 6 trpT_tRNA + 3 tyr1_tRNA + 12 val1_tRNA + 9 val2_tRNA + 12 val3_tRNA. tl_elo_b0637_3_rib2, no gene assigned.
- 624 EF-G.GTP + 24 EF-Tu.GTP.ala1-tRNA + 12 EF-Tu.GTP.ala2-tRNA + 24 EF-Tu.GTP.arg1-tRNA + 6 EF-Tu.GTP.asn1-tRNA + 66 EF-Tu.GTP.asp1-tRNA + 12 EF-Tu.GTP.cysT-tRNA + 36 EF-Tu.GTP.gln1-tRNA + 42 EF-Tu.GTP.glu1-tRNA + 48 EF-Tu.GTP.gly1-tRNA + 18 EF-Tu.GTP.hisR-tRNA + 60 EF-Tu.GTP.ile1-tRNA + 18 EF-Tu.GTP.leu1-tRNA + 6 EF-Tu.GTP.leu2-tRNA + 24 EF-Tu.GTP.leuU-tRNA + 12 EF-Tu.GTP.leuZ-tRNA + 30 EF-Tu.GTP.lys1-tRNA + 18 EF-Tu.GTP.met1-tRNA + 6 EF-Tu.GTP.phe1-tRNA + 6 EF-Tu.GTP.pro1-tRNA + 18 EF-Tu.GTP.ser1-tRNA + 6 EF-Tu.GTP.ser2-tRNA + 30 EF-Tu.GTP.serV-tRNA + 6 EF-Tu.GTP.thr1-tRNA + 12 EF-Tu.GTP.thr3-tRNA + 12 EF-Tu.GTP.trpT-tRNA + 6 EF-Tu.GTP.tyr1-tRNA + 24 EF-Tu.GTP.val1-tRNA + 18 EF-Tu.GTP.val2-tRNA + 24 EF-Tu.GTP.val3-tRNA + 3120 mg2 + rib_ini_b0637_6 -> rib_70_elo1_b0637_6_cplx. tl_elo_b0637_6_rib1, no gene assigned.
- 618 H2O + rib_70_elo1_b0637_6_cplx -> 618 EF-G.GDP + 618 EF-Tu.GDP + 24 ala1_tRNA + 12 ala2_tRNA + 24 arg1_tRNA + 6 asn1_tRNA + 66 asp1_tRNA + 12 cysT_tRNA + 6 fmet_tRNA + 36 gln1_tRNA + 42 glu1_tRNA + 48 gly1_tRNA + 1236 H+ + 18 hisR_tRNA + 60 ile1_tRNA + 18 leu1_tRNA + 6 leu2_tRNA + 24 leuU_tRNA + 12 leuZ_tRNA + 30 lys1_tRNA + 18 met1_tRNA + 3120 mg2 + 6 phe1_tRNA + 1236 Phosphate + 6 pro1_tRNA + rib_70_elo2_b0637_6_cplx + 18 ser1_tRNA + 6 ser2_tRNA + 24 serV_tRNA + 6 thr1_tRNA + 12 thr3_tRNA + 12 trpT_tRNA + 6 tyr1_tRNA + 24 val1_tRNA + 18 val2_tRNA + 24 val3_tRNA. tl_elo_b0637_6_rib2, no gene assigned.
- 2222 EF-G.GTP + 143 EF-Tu.GTP.ala1-tRNA + 55 EF-Tu.GTP.ala2-tRNA + 143 EF-Tu.GTP.arg1-tRNA + 11 EF-Tu.GTP.argW-tRNA + 11 EF-Tu.GTP.argX-tRNA + 110 EF-Tu.GTP.asn1-tRNA + 99 EF-Tu.GTP.asp1-tRNA + 33 EF-Tu.GTP.cysT-tRNA + 88 EF-Tu.GTP.gln1-tRNA + 77 EF-Tu.GTP.gln2-tRNA + 154 EF-Tu.GTP.glu1-tRNA + 99 EF-Tu.GTP.gly1-tRNA + 11 EF-Tu.GTP.glyT-tRNA + 22 EF-Tu.GTP.glyU-tRNA + 121 EF-Tu.GTP.hisR-tRNA + 132 EF-Tu.GTP.ile1-tRNA + 11 EF-Tu.GTP.ile2-tRNA + 99 EF-Tu.GTP.leu1-tRNA + 77 EF-Tu.GTP.leuU-tRNA + 22 EF-Tu.GTP.leuW-tRNA + 55 EF-Tu.GTP.leuZ-tRNA + 11 EF-Tu.GTP.lys1-tRNA + 55 EF-Tu.GTP.met1-tRNA + 99 EF-Tu.GTP.phe1-tRNA + 22 EF-Tu.GTP.pro2-tRNA + 44 EF-Tu.GTP.proL-tRNA + 11 EF-Tu.GTP.ser1-tRNA + 11 EF-Tu.GTP.ser3-tRNA + 99 EF-Tu.GTP.serV-tRNA + 33 EF-Tu.GTP.thr1-tRNA + 44 EF-Tu.GTP.thr3-tRNA + 66 EF-Tu.GTP.trpT-tRNA + 33 EF-Tu.GTP.tyr1-tRNA + 33 EF-Tu.GTP.val1-tRNA + 44 EF-Tu.GTP.val2-tRNA + 44 EF-Tu.GTP.val3-tRNA + 11110 mg2 + rib_ini_b0638_11 -> rib_70_elo1_b0638_11_cplx. tl_elo_b0638_11_rib1, no gene assigned.
- 2211 H2O + rib_70_elo1_b0638_11_cplx -> 2211 EF-G.GDP + 2211 EF-Tu.GDP + 132 ala1_tRNA + 55 ala2_tRNA + 143 arg1_tRNA + 11 argW_tRNA + 11 argX_tRNA + 110 asn1_tRNA + 99 asp1_tRNA + 33 cysT_tRNA + 11 fmet_tRNA + 88 gln1_tRNA + 77 gln2_tRNA + 154 glu1_tRNA + 99 gly1_tRNA + 11 glyT_tRNA + 22 glyU_tRNA + 4422 H+ + 121 hisR_tRNA + 132 ile1_tRNA + 11 ile2_tRNA + 99 leu1_tRNA + 77 leuU_tRNA + 22 leuW_tRNA + 55 leuZ_tRNA + 11 lys1_tRNA + 55 met1_tRNA + 11110 mg2 + 99 phe1_tRNA + 4422 Phosphate + 22 pro2_tRNA + 44 proL_tRNA + rib_70_elo2_b0638_11_cplx + 11 ser1_tRNA + 11 ser3_tRNA + 99 serV_tRNA + 33 thr1_tRNA + 44 thr3_tRNA + 66 trpT_tRNA + 33 tyr1_tRNA + 33 val1_tRNA + 44 val2_tRNA + 44 val3_tRNA. tl_elo_b0638_11_rib2, no gene assigned.
- 202 EF-G.GTP + 13 EF-Tu.GTP.ala1-tRNA + 5 EF-Tu.GTP.ala2-tRNA + 13 EF-Tu.GTP.arg1-tRNA + EF-Tu.GTP.argW-tRNA + EF-Tu.GTP.argX-tRNA + 10 EF-Tu.GTP.asn1-tRNA + 9 EF-Tu.GTP.asp1-tRNA + 3 EF-Tu.GTP.cysT-tRNA + 8 EF-Tu.GTP.gln1-tRNA + 7 EF-Tu.GTP.gln2-tRNA + 14 EF-Tu.GTP.glu1-tRNA + 9 EF-Tu.GTP.gly1-tRNA + EF-Tu.GTP.glyT-tRNA + 2 EF-Tu.GTP.glyU-tRNA + 11 EF-Tu.GTP.hisR-tRNA + 12 EF-Tu.GTP.ile1-tRNA + EF-Tu.GTP.ile2-tRNA + 9 EF-Tu.GTP.leu1-tRNA + 7 EF-Tu.GTP.leuU-tRNA + 2 EF-Tu.GTP.leuW-tRNA + 5 EF-Tu.GTP.leuZ-tRNA + EF-Tu.GTP.lys1-tRNA + 5 EF-Tu.GTP.met1-tRNA + 9 EF-Tu.GTP.phe1-tRNA + 2 EF-Tu.GTP.pro2-tRNA + 4 EF-Tu.GTP.proL-tRNA + EF-Tu.GTP.ser1-tRNA + EF-Tu.GTP.ser3-tRNA + 9 EF-Tu.GTP.serV-tRNA + 3 EF-Tu.GTP.thr1-tRNA + 4 EF-Tu.GTP.thr3-tRNA + 6 EF-Tu.GTP.trpT-tRNA + 3 EF-Tu.GTP.tyr1-tRNA + 3 EF-Tu.GTP.val1-tRNA + 4 EF-Tu.GTP.val2-tRNA + 4 EF-Tu.GTP.val3-tRNA + 1010 mg2 + rib_ini_b0638_1 -> rib_70_elo1_b0638_1_cplx. tl_elo_b0638_1_rib1, no gene assigned.
- 201 H2O + rib_70_elo1_b0638_1_cplx -> 201 EF-G.GDP + 201 EF-Tu.GDP + 12 ala1_tRNA + 5 ala2_tRNA + 13 arg1_tRNA + argW_tRNA + argX_tRNA + 10 asn1_tRNA + 9 asp1_tRNA + 3 cysT_tRNA + fmet_tRNA + 8 gln1_tRNA + 7 gln2_tRNA + 14 glu1_tRNA + 9 gly1_tRNA + glyT_tRNA + 2 glyU_tRNA + 402 H+ + 11 hisR_tRNA + 12 ile1_tRNA + ile2_tRNA + 9 leu1_tRNA + 7 leuU_tRNA + 2 leuW_tRNA + 5 leuZ_tRNA + lys1_tRNA + 5 met1_tRNA + 1010 mg2 + 9 phe1_tRNA + 402 Phosphate + 2 pro2_tRNA + 4 proL_tRNA + rib_70_elo2_b0638_1_cplx + ser1_tRNA + ser3_tRNA + 9 serV_tRNA + 3 thr1_tRNA + 4 thr3_tRNA + 6 trpT_tRNA + 3 tyr1_tRNA + 3 val1_tRNA + 4 val2_tRNA + 4 val3_tRNA. tl_elo_b0638_1_rib2, no gene assigned.
- 1010 EF-G.GTP + 65 EF-Tu.GTP.ala1-tRNA + 25 EF-Tu.GTP.ala2-tRNA + 65 EF-Tu.GTP.arg1-tRNA + 5 EF-Tu.GTP.argW-tRNA + 5 EF-Tu.GTP.argX-tRNA + 50 EF-Tu.GTP.asn1-tRNA + 45 EF-Tu.GTP.asp1-tRNA + 15 EF-Tu.GTP.cysT-tRNA + 40 EF-Tu.GTP.gln1-tRNA + 35 EF-Tu.GTP.gln2-tRNA + 70 EF-Tu.GTP.glu1-tRNA + 45 EF-Tu.GTP.gly1-tRNA + 5 EF-Tu.GTP.glyT-tRNA + 10 EF-Tu.GTP.glyU-tRNA + 55 EF-Tu.GTP.hisR-tRNA + 60 EF-Tu.GTP.ile1-tRNA + 5 EF-Tu.GTP.ile2-tRNA + 45 EF-Tu.GTP.leu1-tRNA + 35 EF-Tu.GTP.leuU-tRNA + 10 EF-Tu.GTP.leuW-tRNA + 25 EF-Tu.GTP.leuZ-tRNA + 5 EF-Tu.GTP.lys1-tRNA + 25 EF-Tu.GTP.met1-tRNA + 45 EF-Tu.GTP.phe1-tRNA + 10 EF-Tu.GTP.pro2-tRNA + 20 EF-Tu.GTP.proL-tRNA + 5 EF-Tu.GTP.ser1-tRNA + 5 EF-Tu.GTP.ser3-tRNA + 45 EF-Tu.GTP.serV-tRNA + 15 EF-Tu.GTP.thr1-tRNA + 20 EF-Tu.GTP.thr3-tRNA + 30 EF-Tu.GTP.trpT-tRNA + 15 EF-Tu.GTP.tyr1-tRNA + 15 EF-Tu.GTP.val1-tRNA + 20 EF-Tu.GTP.val2-tRNA + 20 EF-Tu.GTP.val3-tRNA + 5050 mg2 + rib_ini_b0638_5 -> rib_70_elo1_b0638_5_cplx. tl_elo_b0638_5_rib1, no gene assigned.
- 1005 H2O + rib_70_elo1_b0638_5_cplx -> 1005 EF-G.GDP + 1005 EF-Tu.GDP + 60 ala1_tRNA + 25 ala2_tRNA + 65 arg1_tRNA + 5 argW_tRNA + 5 argX_tRNA + 50 asn1_tRNA + 45 asp1_tRNA + 15 cysT_tRNA + 5 fmet_tRNA + 40 gln1_tRNA + 35 gln2_tRNA + 70 glu1_tRNA + 45 gly1_tRNA + 5 glyT_tRNA + 10 glyU_tRNA + 2010 H+ + 55 hisR_tRNA + 60 ile1_tRNA + 5 ile2_tRNA + 45 leu1_tRNA + 35 leuU_tRNA + 10 leuW_tRNA + 25 leuZ_tRNA + 5 lys1_tRNA + 25 met1_tRNA + 5050 mg2 + 45 phe1_tRNA + 2010 Phosphate + 10 pro2_tRNA + 20 proL_tRNA + rib_70_elo2_b0638_5_cplx + 5 ser1_tRNA + 5 ser3_tRNA + 45 serV_tRNA + 15 thr1_tRNA + 20 thr3_tRNA + 30 trpT_tRNA + 15 tyr1_tRNA + 15 val1_tRNA + 20 val2_tRNA + 20 val3_tRNA. tl_elo_b0638_5_rib2, no gene assigned.
- 2544 EF-G.GTP + 120 EF-Tu.GTP.ala1-tRNA + 36 EF-Tu.GTP.ala2-tRNA + 96 EF-Tu.GTP.arg1-tRNA + 36 EF-Tu.GTP.argX-tRNA + 120 EF-Tu.GTP.asn1-tRNA + 108 EF-Tu.GTP.asp1-tRNA + 24 EF-Tu.GTP.cysT-tRNA + 84 EF-Tu.GTP.gln1-tRNA + 96 EF-Tu.GTP.gln2-tRNA + 204 EF-Tu.GTP.glu1-tRNA + 108 EF-Tu.GTP.gly1-tRNA + 12 EF-Tu.GTP.glyT-tRNA + 96 EF-Tu.GTP.hisR-tRNA + 144 EF-Tu.GTP.ile1-tRNA + 12 EF-Tu.GTP.ile2-tRNA + 132 EF-Tu.GTP.leu1-tRNA + 72 EF-Tu.GTP.leu2-tRNA + 72 EF-Tu.GTP.leuU-tRNA + 24 EF-Tu.GTP.leuW-tRNA + 36 EF-Tu.GTP.leuZ-tRNA + 84 EF-Tu.GTP.lys1-tRNA + 24 EF-Tu.GTP.met1-tRNA + 72 EF-Tu.GTP.phe1-tRNA + 132 EF-Tu.GTP.pro1-tRNA + 36 EF-Tu.GTP.pro2-tRNA + 36 EF-Tu.GTP.proL-tRNA + 36 EF-Tu.GTP.proM-tRNA + 24 EF-Tu.GTP.ser2-tRNA + 12 EF-Tu.GTP.ser3-tRNA + 24 EF-Tu.GTP.serT-tRNA + 12 EF-Tu.GTP.serV-tRNA + 48 EF-Tu.GTP.thr1-tRNA + 36 EF-Tu.GTP.thr2-tRNA + 48 EF-Tu.GTP.thr3-tRNA + 36 EF-Tu.GTP.thrU-tRNA + 48 EF-Tu.GTP.trpT-tRNA + 108 EF-Tu.GTP.tyr1-tRNA + 60 EF-Tu.GTP.val1-tRNA + 24 EF-Tu.GTP.val2-tRNA + 12 EF-Tu.GTP.val3-tRNA + 12720 mg2 + rib_ini_b0639_12 -> rib_70_elo1_b0639_12_cplx. tl_elo_b0639_12_rib1, no gene assigned.
- 2532 H2O + rib_70_elo1_b0639_12_cplx -> 2532 EF-G.GDP + 2532 EF-Tu.GDP + 120 ala1_tRNA + 36 ala2_tRNA + 84 arg1_tRNA + 36 argX_tRNA + 120 asn1_tRNA + 108 asp1_tRNA + 24 cysT_tRNA + 12 fmet_tRNA + 84 gln1_tRNA + 96 gln2_tRNA + 204 glu1_tRNA + 108 gly1_tRNA + 12 glyT_tRNA + 5064 H+ + 96 hisR_tRNA + 144 ile1_tRNA + 12 ile2_tRNA + 132 leu1_tRNA + 72 leu2_tRNA + 72 leuU_tRNA + 24 leuW_tRNA + 36 leuZ_tRNA + 84 lys1_tRNA + 24 met1_tRNA + 12720 mg2 + 72 phe1_tRNA + 5064 Phosphate + 132 pro1_tRNA + 36 pro2_tRNA + 36 proL_tRNA + 36 proM_tRNA + rib_70_elo2_b0639_12_cplx + 24 ser2_tRNA + 12 ser3_tRNA + 24 serT_tRNA + 12 serV_tRNA + 48 thr1_tRNA + 36 thr2_tRNA + 48 thr3_tRNA + 36 thrU_tRNA + 48 trpT_tRNA + 108 tyr1_tRNA + 60 val1_tRNA + 24 val2_tRNA + 12 val3_tRNA. tl_elo_b0639_12_rib2, no gene assigned.
- 212 EF-G.GTP + 10 EF-Tu.GTP.ala1-tRNA + 3 EF-Tu.GTP.ala2-tRNA + 8 EF-Tu.GTP.arg1-tRNA + 3 EF-Tu.GTP.argX-tRNA + 10 EF-Tu.GTP.asn1-tRNA + 9 EF-Tu.GTP.asp1-tRNA + 2 EF-Tu.GTP.cysT-tRNA + 7 EF-Tu.GTP.gln1-tRNA + 8 EF-Tu.GTP.gln2-tRNA + 17 EF-Tu.GTP.glu1-tRNA + 9 EF-Tu.GTP.gly1-tRNA + EF-Tu.GTP.glyT-tRNA + 8 EF-Tu.GTP.hisR-tRNA + 12 EF-Tu.GTP.ile1-tRNA + EF-Tu.GTP.ile2-tRNA + 11 EF-Tu.GTP.leu1-tRNA + 6 EF-Tu.GTP.leu2-tRNA + 6 EF-Tu.GTP.leuU-tRNA + 2 EF-Tu.GTP.leuW-tRNA + 3 EF-Tu.GTP.leuZ-tRNA + 7 EF-Tu.GTP.lys1-tRNA + 2 EF-Tu.GTP.met1-tRNA + 6 EF-Tu.GTP.phe1-tRNA + 11 EF-Tu.GTP.pro1-tRNA + 3 EF-Tu.GTP.pro2-tRNA + 3 EF-Tu.GTP.proL-tRNA + 3 EF-Tu.GTP.proM-tRNA + 2 EF-Tu.GTP.ser2-tRNA + EF-Tu.GTP.ser3-tRNA + 2 EF-Tu.GTP.serT-tRNA + EF-Tu.GTP.serV-tRNA + 4 EF-Tu.GTP.thr1-tRNA + 3 EF-Tu.GTP.thr2-tRNA + 4 EF-Tu.GTP.thr3-tRNA + 3 EF-Tu.GTP.thrU-tRNA + 4 EF-Tu.GTP.trpT-tRNA + 9 EF-Tu.GTP.tyr1-tRNA + 5 EF-Tu.GTP.val1-tRNA + 2 EF-Tu.GTP.val2-tRNA + EF-Tu.GTP.val3-tRNA + 1060 mg2 + rib_ini_b0639_1 -> rib_70_elo1_b0639_1_cplx. tl_elo_b0639_1_rib1, no gene assigned.
- 211 H2O + rib_70_elo1_b0639_1_cplx -> 211 EF-G.GDP + 211 EF-Tu.GDP + 10 ala1_tRNA + 3 ala2_tRNA + 7 arg1_tRNA + 3 argX_tRNA + 10 asn1_tRNA + 9 asp1_tRNA + 2 cysT_tRNA + fmet_tRNA + 7 gln1_tRNA + 8 gln2_tRNA + 17 glu1_tRNA + 9 gly1_tRNA + glyT_tRNA + 422 H+ + 8 hisR_tRNA + 12 ile1_tRNA + ile2_tRNA + 11 leu1_tRNA + 6 leu2_tRNA + 6 leuU_tRNA + 2 leuW_tRNA + 3 leuZ_tRNA + 7 lys1_tRNA + 2 met1_tRNA + 1060 mg2 + 6 phe1_tRNA + 422 Phosphate + 11 pro1_tRNA + 3 pro2_tRNA + 3 proL_tRNA + 3 proM_tRNA + rib_70_elo2_b0639_1_cplx + 2 ser2_tRNA + ser3_tRNA + 2 serT_tRNA + serV_tRNA + 4 thr1_tRNA + 3 thr2_tRNA + 4 thr3_tRNA + 3 thrU_tRNA + 4 trpT_tRNA + 9 tyr1_tRNA + 5 val1_tRNA + 2 val2_tRNA + val3_tRNA. tl_elo_b0639_1_rib2, no gene assigned.
- 1272 EF-G.GTP + 60 EF-Tu.GTP.ala1-tRNA + 18 EF-Tu.GTP.ala2-tRNA + 48 EF-Tu.GTP.arg1-tRNA + 18 EF-Tu.GTP.argX-tRNA + 60 EF-Tu.GTP.asn1-tRNA + 54 EF-Tu.GTP.asp1-tRNA + 12 EF-Tu.GTP.cysT-tRNA + 42 EF-Tu.GTP.gln1-tRNA + 48 EF-Tu.GTP.gln2-tRNA + 102 EF-Tu.GTP.glu1-tRNA + 54 EF-Tu.GTP.gly1-tRNA + 6 EF-Tu.GTP.glyT-tRNA + 48 EF-Tu.GTP.hisR-tRNA + 72 EF-Tu.GTP.ile1-tRNA + 6 EF-Tu.GTP.ile2-tRNA + 66 EF-Tu.GTP.leu1-tRNA + 36 EF-Tu.GTP.leu2-tRNA + 36 EF-Tu.GTP.leuU-tRNA + 12 EF-Tu.GTP.leuW-tRNA + 18 EF-Tu.GTP.leuZ-tRNA + 42 EF-Tu.GTP.lys1-tRNA + 12 EF-Tu.GTP.met1-tRNA + 36 EF-Tu.GTP.phe1-tRNA + 66 EF-Tu.GTP.pro1-tRNA + 18 EF-Tu.GTP.pro2-tRNA + 18 EF-Tu.GTP.proL-tRNA + 18 EF-Tu.GTP.proM-tRNA + 12 EF-Tu.GTP.ser2-tRNA + 6 EF-Tu.GTP.ser3-tRNA + 12 EF-Tu.GTP.serT-tRNA + 6 EF-Tu.GTP.serV-tRNA + 24 EF-Tu.GTP.thr1-tRNA + 18 EF-Tu.GTP.thr2-tRNA + 24 EF-Tu.GTP.thr3-tRNA + 18 EF-Tu.GTP.thrU-tRNA + 24 EF-Tu.GTP.trpT-tRNA + 54 EF-Tu.GTP.tyr1-tRNA + 30 EF-Tu.GTP.val1-tRNA + 12 EF-Tu.GTP.val2-tRNA + 6 EF-Tu.GTP.val3-tRNA + 6360 mg2 + rib_ini_b0639_6 -> rib_70_elo1_b0639_6_cplx. tl_elo_b0639_6_rib1, no gene assigned.
- 1266 H2O + rib_70_elo1_b0639_6_cplx -> 1266 EF-G.GDP + 1266 EF-Tu.GDP + 60 ala1_tRNA + 18 ala2_tRNA + 42 arg1_tRNA + 18 argX_tRNA + 60 asn1_tRNA + 54 asp1_tRNA + 12 cysT_tRNA + 6 fmet_tRNA + 42 gln1_tRNA + 48 gln2_tRNA + 102 glu1_tRNA + 54 gly1_tRNA + 6 glyT_tRNA + 2532 H+ + 48 hisR_tRNA + 72 ile1_tRNA + 6 ile2_tRNA + 66 leu1_tRNA + 36 leu2_tRNA + 36 leuU_tRNA + 12 leuW_tRNA + 18 leuZ_tRNA + 42 lys1_tRNA + 12 met1_tRNA + 6360 mg2 + 36 phe1_tRNA + 2532 Phosphate + 66 pro1_tRNA + 18 pro2_tRNA + 18 proL_tRNA + 18 proM_tRNA + rib_70_elo2_b0639_6_cplx + 12 ser2_tRNA + 6 ser3_tRNA + 12 serT_tRNA + 6 serV_tRNA + 24 thr1_tRNA + 18 thr2_tRNA + 24 thr3_tRNA + 18 thrU_tRNA + 24 trpT_tRNA + 54 tyr1_tRNA + 30 val1_tRNA + 12 val2_tRNA + 6 val3_tRNA. tl_elo_b0639_6_rib2, no gene assigned.
- 3420 EF-G.GTP + 310 EF-Tu.GTP.ala1-tRNA + 60 EF-Tu.GTP.ala2-tRNA + 200 EF-Tu.GTP.arg1-tRNA + 30 EF-Tu.GTP.argX-tRNA + 170 EF-Tu.GTP.asn1-tRNA + 150 EF-Tu.GTP.asp1-tRNA + 50 EF-Tu.GTP.cysT-tRNA + 200 EF-Tu.GTP.gln1-tRNA + 90 EF-Tu.GTP.gln2-tRNA + 200 EF-Tu.GTP.glu1-tRNA + 90 EF-Tu.GTP.gly1-tRNA + 40 EF-Tu.GTP.glyT-tRNA + 20 EF-Tu.GTP.glyU-tRNA + 90 EF-Tu.GTP.hisR-tRNA + 80 EF-Tu.GTP.ile1-tRNA + 230 EF-Tu.GTP.leu1-tRNA + 140 EF-Tu.GTP.leu2-tRNA + 180 EF-Tu.GTP.leuU-tRNA + 10 EF-Tu.GTP.leuW-tRNA + 140 EF-Tu.GTP.leuZ-tRNA + 100 EF-Tu.GTP.lys1-tRNA + 40 EF-Tu.GTP.met1-tRNA + 90 EF-Tu.GTP.phe1-tRNA + 50 EF-Tu.GTP.pro1-tRNA + 20 EF-Tu.GTP.pro2-tRNA + 30 EF-Tu.GTP.proL-tRNA + 30 EF-Tu.GTP.proM-tRNA + 10 EF-Tu.GTP.ser1-tRNA + 20 EF-Tu.GTP.ser2-tRNA + 20 EF-Tu.GTP.ser3-tRNA + 10 EF-Tu.GTP.serT-tRNA + 80 EF-Tu.GTP.serV-tRNA + 40 EF-Tu.GTP.thr1-tRNA + 30 EF-Tu.GTP.thr2-tRNA + 40 EF-Tu.GTP.thr3-tRNA + 50 EF-Tu.GTP.thrU-tRNA + 70 EF-Tu.GTP.trpT-tRNA + 50 EF-Tu.GTP.tyr1-tRNA + 90 EF-Tu.GTP.val1-tRNA + 10 EF-Tu.GTP.val2-tRNA + 60 EF-Tu.GTP.val3-tRNA + 17100 mg2 + rib_ini_b0640_10 -> rib_70_elo1_b0640_10_cplx. tl_elo_b0640_10_rib1, no gene assigned.
- 3410 H2O + rib_70_elo1_b0640_10_cplx -> 3410 EF-G.GDP + 3410 EF-Tu.GDP + 310 ala1_tRNA + 60 ala2_tRNA + 200 arg1_tRNA + 30 argX_tRNA + 170 asn1_tRNA + 150 asp1_tRNA + 50 cysT_tRNA + 10 fmet_tRNA + 200 gln1_tRNA + 90 gln2_tRNA + 200 glu1_tRNA + 80 gly1_tRNA + 40 glyT_tRNA + 20 glyU_tRNA + 6820 H+ + 90 hisR_tRNA + 80 ile1_tRNA + 230 leu1_tRNA + 140 leu2_tRNA + 180 leuU_tRNA + 10 leuW_tRNA + 140 leuZ_tRNA + 100 lys1_tRNA + 40 met1_tRNA + 17100 mg2 + 90 phe1_tRNA + 6820 Phosphate + 50 pro1_tRNA + 20 pro2_tRNA + 30 proL_tRNA + 30 proM_tRNA + rib_70_elo2_b0640_10_cplx + 10 ser1_tRNA + 20 ser2_tRNA + 20 ser3_tRNA + 10 serT_tRNA + 80 serV_tRNA + 40 thr1_tRNA + 30 thr2_tRNA + 40 thr3_tRNA + 50 thrU_tRNA + 70 trpT_tRNA + 50 tyr1_tRNA + 90 val1_tRNA + 10 val2_tRNA + 60 val3_tRNA. tl_elo_b0640_10_rib2, no gene assigned.
- 342 EF-G.GTP + 31 EF-Tu.GTP.ala1-tRNA + 6 EF-Tu.GTP.ala2-tRNA + 20 EF-Tu.GTP.arg1-tRNA + 3 EF-Tu.GTP.argX-tRNA + 17 EF-Tu.GTP.asn1-tRNA + 15 EF-Tu.GTP.asp1-tRNA + 5 EF-Tu.GTP.cysT-tRNA + 20 EF-Tu.GTP.gln1-tRNA + 9 EF-Tu.GTP.gln2-tRNA + 20 EF-Tu.GTP.glu1-tRNA + 9 EF-Tu.GTP.gly1-tRNA + 4 EF-Tu.GTP.glyT-tRNA + 2 EF-Tu.GTP.glyU-tRNA + 9 EF-Tu.GTP.hisR-tRNA + 8 EF-Tu.GTP.ile1-tRNA + 23 EF-Tu.GTP.leu1-tRNA + 14 EF-Tu.GTP.leu2-tRNA + 18 EF-Tu.GTP.leuU-tRNA + EF-Tu.GTP.leuW-tRNA + 14 EF-Tu.GTP.leuZ-tRNA + 10 EF-Tu.GTP.lys1-tRNA + 4 EF-Tu.GTP.met1-tRNA + 9 EF-Tu.GTP.phe1-tRNA + 5 EF-Tu.GTP.pro1-tRNA + 2 EF-Tu.GTP.pro2-tRNA + 3 EF-Tu.GTP.proL-tRNA + 3 EF-Tu.GTP.proM-tRNA + EF-Tu.GTP.ser1-tRNA + 2 EF-Tu.GTP.ser2-tRNA + 2 EF-Tu.GTP.ser3-tRNA + EF-Tu.GTP.serT-tRNA + 8 EF-Tu.GTP.serV-tRNA + 4 EF-Tu.GTP.thr1-tRNA + 3 EF-Tu.GTP.thr2-tRNA + 4 EF-Tu.GTP.thr3-tRNA + 5 EF-Tu.GTP.thrU-tRNA + 7 EF-Tu.GTP.trpT-tRNA + 5 EF-Tu.GTP.tyr1-tRNA + 9 EF-Tu.GTP.val1-tRNA + EF-Tu.GTP.val2-tRNA + 6 EF-Tu.GTP.val3-tRNA + 1710 mg2 + rib_ini_b0640_1 -> rib_70_elo1_b0640_1_cplx. tl_elo_b0640_1_rib1, no gene assigned.
- 341 H2O + rib_70_elo1_b0640_1_cplx -> 341 EF-G.GDP + 341 EF-Tu.GDP + 31 ala1_tRNA + 6 ala2_tRNA + 20 arg1_tRNA + 3 argX_tRNA + 17 asn1_tRNA + 15 asp1_tRNA + 5 cysT_tRNA + fmet_tRNA + 20 gln1_tRNA + 9 gln2_tRNA + 20 glu1_tRNA + 8 gly1_tRNA + 4 glyT_tRNA + 2 glyU_tRNA + 682 H+ + 9 hisR_tRNA + 8 ile1_tRNA + 23 leu1_tRNA + 14 leu2_tRNA + 18 leuU_tRNA + leuW_tRNA + 14 leuZ_tRNA + 10 lys1_tRNA + 4 met1_tRNA + 1710 mg2 + 9 phe1_tRNA + 682 Phosphate + 5 pro1_tRNA + 2 pro2_tRNA + 3 proL_tRNA + 3 proM_tRNA + rib_70_elo2_b0640_1_cplx + ser1_tRNA + 2 ser2_tRNA + 2 ser3_tRNA + serT_tRNA + 8 serV_tRNA + 4 thr1_tRNA + 3 thr2_tRNA + 4 thr3_tRNA + 5 thrU_tRNA + 7 trpT_tRNA + 5 tyr1_tRNA + 9 val1_tRNA + val2_tRNA + 6 val3_tRNA. tl_elo_b0640_1_rib2, no gene assigned.
- 6840 EF-G.GTP + 620 EF-Tu.GTP.ala1-tRNA + 120 EF-Tu.GTP.ala2-tRNA + 400 EF-Tu.GTP.arg1-tRNA + 60 EF-Tu.GTP.argX-tRNA + 340 EF-Tu.GTP.asn1-tRNA + 300 EF-Tu.GTP.asp1-tRNA + 100 EF-Tu.GTP.cysT-tRNA + 400 EF-Tu.GTP.gln1-tRNA + 180 EF-Tu.GTP.gln2-tRNA + 400 EF-Tu.GTP.glu1-tRNA + 180 EF-Tu.GTP.gly1-tRNA + 80 EF-Tu.GTP.glyT-tRNA + 40 EF-Tu.GTP.glyU-tRNA + 180 EF-Tu.GTP.hisR-tRNA + 160 EF-Tu.GTP.ile1-tRNA + 460 EF-Tu.GTP.leu1-tRNA + 280 EF-Tu.GTP.leu2-tRNA + 360 EF-Tu.GTP.leuU-tRNA + 20 EF-Tu.GTP.leuW-tRNA + 280 EF-Tu.GTP.leuZ-tRNA + 200 EF-Tu.GTP.lys1-tRNA + 80 EF-Tu.GTP.met1-tRNA + 180 EF-Tu.GTP.phe1-tRNA + 100 EF-Tu.GTP.pro1-tRNA + 40 EF-Tu.GTP.pro2-tRNA + 60 EF-Tu.GTP.proL-tRNA + 60 EF-Tu.GTP.proM-tRNA + 20 EF-Tu.GTP.ser1-tRNA + 40 EF-Tu.GTP.ser2-tRNA + 40 EF-Tu.GTP.ser3-tRNA + 20 EF-Tu.GTP.serT-tRNA + 160 EF-Tu.GTP.serV-tRNA + 80 EF-Tu.GTP.thr1-tRNA + 60 EF-Tu.GTP.thr2-tRNA + 80 EF-Tu.GTP.thr3-tRNA + 100 EF-Tu.GTP.thrU-tRNA + 140 EF-Tu.GTP.trpT-tRNA + 100 EF-Tu.GTP.tyr1-tRNA + 180 EF-Tu.GTP.val1-tRNA + 20 EF-Tu.GTP.val2-tRNA + 120 EF-Tu.GTP.val3-tRNA + 34200 mg2 + rib_ini_b0640_20 -> rib_70_elo1_b0640_20_cplx. tl_elo_b0640_20_rib1, no gene assigned.
- 6820 H2O + rib_70_elo1_b0640_20_cplx -> 6820 EF-G.GDP + 6820 EF-Tu.GDP + 620 ala1_tRNA + 120 ala2_tRNA + 400 arg1_tRNA + 60 argX_tRNA + 340 asn1_tRNA + 300 asp1_tRNA + 100 cysT_tRNA + 20 fmet_tRNA + 400 gln1_tRNA + 180 gln2_tRNA + 400 glu1_tRNA + 160 gly1_tRNA + 80 glyT_tRNA + 40 glyU_tRNA + 13640 H+ + 180 hisR_tRNA + 160 ile1_tRNA + 460 leu1_tRNA + 280 leu2_tRNA + 360 leuU_tRNA + 20 leuW_tRNA + 280 leuZ_tRNA + 200 lys1_tRNA + 80 met1_tRNA + 34200 mg2 + 180 phe1_tRNA + 13640 Phosphate + 100 pro1_tRNA + 40 pro2_tRNA + 60 proL_tRNA + 60 proM_tRNA + rib_70_elo2_b0640_20_cplx + 20 ser1_tRNA + 40 ser2_tRNA + 40 ser3_tRNA + 20 serT_tRNA + 160 serV_tRNA + 80 thr1_tRNA + 60 thr2_tRNA + 80 thr3_tRNA + 100 thrU_tRNA + 140 trpT_tRNA + 100 tyr1_tRNA + 180 val1_tRNA + 20 val2_tRNA + 120 val3_tRNA. tl_elo_b0640_20_rib2, no gene assigned.
- 2112 EF-G.GTP + 154 EF-Tu.GTP.ala1-tRNA + 33 EF-Tu.GTP.ala2-tRNA + 165 EF-Tu.GTP.arg1-tRNA + 88 EF-Tu.GTP.asn1-tRNA + 154 EF-Tu.GTP.asp1-tRNA + 11 EF-Tu.GTP.cysT-tRNA + 55 EF-Tu.GTP.gln1-tRNA + 33 EF-Tu.GTP.gln2-tRNA + 88 EF-Tu.GTP.glu1-tRNA + 77 EF-Tu.GTP.gly1-tRNA + 22 EF-Tu.GTP.glyU-tRNA + 11 EF-Tu.GTP.hisR-tRNA + 121 EF-Tu.GTP.ile1-tRNA + 88 EF-Tu.GTP.leu1-tRNA + 66 EF-Tu.GTP.leu2-tRNA + 11 EF-Tu.GTP.leuU-tRNA + 55 EF-Tu.GTP.leuZ-tRNA + 99 EF-Tu.GTP.lys1-tRNA + 77 EF-Tu.GTP.met1-tRNA + 44 EF-Tu.GTP.phe1-tRNA + 44 EF-Tu.GTP.pro1-tRNA + 22 EF-Tu.GTP.pro2-tRNA + 11 EF-Tu.GTP.proL-tRNA + 33 EF-Tu.GTP.proM-tRNA + 44 EF-Tu.GTP.ser1-tRNA + 11 EF-Tu.GTP.ser2-tRNA + 33 EF-Tu.GTP.ser3-tRNA + 11 EF-Tu.GTP.serT-tRNA + 44 EF-Tu.GTP.serV-tRNA + 77 EF-Tu.GTP.thr1-tRNA + 22 EF-Tu.GTP.thr2-tRNA + 77 EF-Tu.GTP.thr3-tRNA + 33 EF-Tu.GTP.thrU-tRNA + 11 EF-Tu.GTP.trpT-tRNA + 44 EF-Tu.GTP.tyr1-tRNA + 66 EF-Tu.GTP.val1-tRNA + 44 EF-Tu.GTP.val2-tRNA + 33 EF-Tu.GTP.val3-tRNA + 10560 mg2 + rib_ini_b0641_11 -> rib_70_elo1_b0641_11_cplx. tl_elo_b0641_11_rib1, no gene assigned.
- 2101 H2O + rib_70_elo1_b0641_11_cplx -> 2101 EF-G.GDP + 2101 EF-Tu.GDP + 154 ala1_tRNA + 33 ala2_tRNA + 165 arg1_tRNA + 77 asn1_tRNA + 154 asp1_tRNA + 11 cysT_tRNA + 11 fmet_tRNA + 55 gln1_tRNA + 33 gln2_tRNA + 88 glu1_tRNA + 77 gly1_tRNA + 22 glyU_tRNA + 4202 H+ + 11 hisR_tRNA + 121 ile1_tRNA + 88 leu1_tRNA + 66 leu2_tRNA + 11 leuU_tRNA + 55 leuZ_tRNA + 99 lys1_tRNA + 77 met1_tRNA + 10560 mg2 + 44 phe1_tRNA + 4202 Phosphate + 44 pro1_tRNA + 22 pro2_tRNA + 11 proL_tRNA + 33 proM_tRNA + rib_70_elo2_b0641_11_cplx + 44 ser1_tRNA + 11 ser2_tRNA + 33 ser3_tRNA + 11 serT_tRNA + 44 serV_tRNA + 77 thr1_tRNA + 22 thr2_tRNA + 77 thr3_tRNA + 33 thrU_tRNA + 11 trpT_tRNA + 44 tyr1_tRNA + 66 val1_tRNA + 44 val2_tRNA + 33 val3_tRNA. tl_elo_b0641_11_rib2, no gene assigned.
- 192 EF-G.GTP + 14 EF-Tu.GTP.ala1-tRNA + 3 EF-Tu.GTP.ala2-tRNA + 15 EF-Tu.GTP.arg1-tRNA + 8 EF-Tu.GTP.asn1-tRNA + 14 EF-Tu.GTP.asp1-tRNA + EF-Tu.GTP.cysT-tRNA + 5 EF-Tu.GTP.gln1-tRNA + 3 EF-Tu.GTP.gln2-tRNA + 8 EF-Tu.GTP.glu1-tRNA + 7 EF-Tu.GTP.gly1-tRNA + 2 EF-Tu.GTP.glyU-tRNA + EF-Tu.GTP.hisR-tRNA + 11 EF-Tu.GTP.ile1-tRNA + 8 EF-Tu.GTP.leu1-tRNA + 6 EF-Tu.GTP.leu2-tRNA + EF-Tu.GTP.leuU-tRNA + 5 EF-Tu.GTP.leuZ-tRNA + 9 EF-Tu.GTP.lys1-tRNA + 7 EF-Tu.GTP.met1-tRNA + 4 EF-Tu.GTP.phe1-tRNA + 4 EF-Tu.GTP.pro1-tRNA + 2 EF-Tu.GTP.pro2-tRNA + EF-Tu.GTP.proL-tRNA + 3 EF-Tu.GTP.proM-tRNA + 4 EF-Tu.GTP.ser1-tRNA + EF-Tu.GTP.ser2-tRNA + 3 EF-Tu.GTP.ser3-tRNA + EF-Tu.GTP.serT-tRNA + 4 EF-Tu.GTP.serV-tRNA + 7 EF-Tu.GTP.thr1-tRNA + 2 EF-Tu.GTP.thr2-tRNA + 7 EF-Tu.GTP.thr3-tRNA + 3 EF-Tu.GTP.thrU-tRNA + EF-Tu.GTP.trpT-tRNA + 4 EF-Tu.GTP.tyr1-tRNA + 6 EF-Tu.GTP.val1-tRNA + 4 EF-Tu.GTP.val2-tRNA + 3 EF-Tu.GTP.val3-tRNA + 960 mg2 + rib_ini_b0641_1 -> rib_70_elo1_b0641_1_cplx. tl_elo_b0641_1_rib1, no gene assigned.
- 191 H2O + rib_70_elo1_b0641_1_cplx -> 191 EF-G.GDP + 191 EF-Tu.GDP + 14 ala1_tRNA + 3 ala2_tRNA + 15 arg1_tRNA + 7 asn1_tRNA + 14 asp1_tRNA + cysT_tRNA + fmet_tRNA + 5 gln1_tRNA + 3 gln2_tRNA + 8 glu1_tRNA + 7 gly1_tRNA + 2 glyU_tRNA + 382 H+ + hisR_tRNA + 11 ile1_tRNA + 8 leu1_tRNA + 6 leu2_tRNA + leuU_tRNA + 5 leuZ_tRNA + 9 lys1_tRNA + 7 met1_tRNA + 960 mg2 + 4 phe1_tRNA + 382 Phosphate + 4 pro1_tRNA + 2 pro2_tRNA + proL_tRNA + 3 proM_tRNA + rib_70_elo2_b0641_1_cplx + 4 ser1_tRNA + ser2_tRNA + 3 ser3_tRNA + serT_tRNA + 4 serV_tRNA + 7 thr1_tRNA + 2 thr2_tRNA + 7 thr3_tRNA + 3 thrU_tRNA + trpT_tRNA + 4 tyr1_tRNA + 6 val1_tRNA + 4 val2_tRNA + 3 val3_tRNA. tl_elo_b0641_1_rib2, no gene assigned.
- 960 EF-G.GTP + 70 EF-Tu.GTP.ala1-tRNA + 15 EF-Tu.GTP.ala2-tRNA + 75 EF-Tu.GTP.arg1-tRNA + 40 EF-Tu.GTP.asn1-tRNA + 70 EF-Tu.GTP.asp1-tRNA + 5 EF-Tu.GTP.cysT-tRNA + 25 EF-Tu.GTP.gln1-tRNA + 15 EF-Tu.GTP.gln2-tRNA + 40 EF-Tu.GTP.glu1-tRNA + 35 EF-Tu.GTP.gly1-tRNA + 10 EF-Tu.GTP.glyU-tRNA + 5 EF-Tu.GTP.hisR-tRNA + 55 EF-Tu.GTP.ile1-tRNA + 40 EF-Tu.GTP.leu1-tRNA + 30 EF-Tu.GTP.leu2-tRNA + 5 EF-Tu.GTP.leuU-tRNA + 25 EF-Tu.GTP.leuZ-tRNA + 45 EF-Tu.GTP.lys1-tRNA + 35 EF-Tu.GTP.met1-tRNA + 20 EF-Tu.GTP.phe1-tRNA + 20 EF-Tu.GTP.pro1-tRNA + 10 EF-Tu.GTP.pro2-tRNA + 5 EF-Tu.GTP.proL-tRNA + 15 EF-Tu.GTP.proM-tRNA + 20 EF-Tu.GTP.ser1-tRNA + 5 EF-Tu.GTP.ser2-tRNA + 15 EF-Tu.GTP.ser3-tRNA + 5 EF-Tu.GTP.serT-tRNA + 20 EF-Tu.GTP.serV-tRNA + 35 EF-Tu.GTP.thr1-tRNA + 10 EF-Tu.GTP.thr2-tRNA + 35 EF-Tu.GTP.thr3-tRNA + 15 EF-Tu.GTP.thrU-tRNA + 5 EF-Tu.GTP.trpT-tRNA + 20 EF-Tu.GTP.tyr1-tRNA + 30 EF-Tu.GTP.val1-tRNA + 20 EF-Tu.GTP.val2-tRNA + 15 EF-Tu.GTP.val3-tRNA + 4800 mg2 + rib_ini_b0641_5 -> rib_70_elo1_b0641_5_cplx. tl_elo_b0641_5_rib1, no gene assigned.
- 955 H2O + rib_70_elo1_b0641_5_cplx -> 955 EF-G.GDP + 955 EF-Tu.GDP + 70 ala1_tRNA + 15 ala2_tRNA + 75 arg1_tRNA + 35 asn1_tRNA + 70 asp1_tRNA + 5 cysT_tRNA + 5 fmet_tRNA + 25 gln1_tRNA + 15 gln2_tRNA + 40 glu1_tRNA + 35 gly1_tRNA + 10 glyU_tRNA + 1910 H+ + 5 hisR_tRNA + 55 ile1_tRNA + 40 leu1_tRNA + 30 leu2_tRNA + 5 leuU_tRNA + 25 leuZ_tRNA + 45 lys1_tRNA + 35 met1_tRNA + 4800 mg2 + 20 phe1_tRNA + 1910 Phosphate + 20 pro1_tRNA + 10 pro2_tRNA + 5 proL_tRNA + 15 proM_tRNA + rib_70_elo2_b0641_5_cplx + 20 ser1_tRNA + 5 ser2_tRNA + 15 ser3_tRNA + 5 serT_tRNA + 20 serV_tRNA + 35 thr1_tRNA + 10 thr2_tRNA + 35 thr3_tRNA + 15 thrU_tRNA + 5 trpT_tRNA + 20 tyr1_tRNA + 30 val1_tRNA + 20 val2_tRNA + 15 val3_tRNA. tl_elo_b0641_5_rib2, no gene assigned.
- 859 EF-G.GTP + 67 EF-Tu.GTP.ala1-tRNA + 12 EF-Tu.GTP.ala2-tRNA + 41 EF-Tu.GTP.arg1-tRNA + 39 EF-Tu.GTP.asn1-tRNA + 58 EF-Tu.GTP.asp1-tRNA + 11 EF-Tu.GTP.cysT-tRNA + 26 EF-Tu.GTP.gln1-tRNA + 4 EF-Tu.GTP.gln2-tRNA + 66 EF-Tu.GTP.glu1-tRNA + 55 EF-Tu.GTP.gly1-tRNA + 2 EF-Tu.GTP.glyU-tRNA + 16 EF-Tu.GTP.hisR-tRNA + 34 EF-Tu.GTP.ile1-tRNA + EF-Tu.GTP.ile2-tRNA + 49 EF-Tu.GTP.leu1-tRNA + 2 EF-Tu.GTP.leu2-tRNA + 12 EF-Tu.GTP.leuU-tRNA + EF-Tu.GTP.leuW-tRNA + EF-Tu.GTP.leuZ-tRNA + 54 EF-Tu.GTP.lys1-tRNA + 33 EF-Tu.GTP.met1-tRNA + 27 EF-Tu.GTP.phe1-tRNA + 29 EF-Tu.GTP.pro1-tRNA + 3 EF-Tu.GTP.pro2-tRNA + 2 EF-Tu.GTP.proL-tRNA + 7 EF-Tu.GTP.proM-tRNA + 10 EF-Tu.GTP.ser1-tRNA + 9 EF-Tu.GTP.ser2-tRNA + EF-Tu.GTP.ser3-tRNA + 4 EF-Tu.GTP.serV-tRNA + 29 EF-Tu.GTP.thr1-tRNA + 12 EF-Tu.GTP.thr2-tRNA + 11 EF-Tu.GTP.thr3-tRNA + 2 EF-Tu.GTP.thrU-tRNA + 21 EF-Tu.GTP.trpT-tRNA + 36 EF-Tu.GTP.tyr1-tRNA + 34 EF-Tu.GTP.val1-tRNA + 8 EF-Tu.GTP.val2-tRNA + 30 EF-Tu.GTP.val3-tRNA + 4295 mg2 + rib_ini_b0642_1 -> rib_70_elo1_b0642_1_cplx. tl_elo_b0642_1_rib1, no gene assigned.
- 858 H2O + rib_70_elo1_b0642_1_cplx -> 858 EF-G.GDP + 858 EF-Tu.GDP + 67 ala1_tRNA + 12 ala2_tRNA + 41 arg1_tRNA + 39 asn1_tRNA + 58 asp1_tRNA + 11 cysT_tRNA + fmet_tRNA + 26 gln1_tRNA + 4 gln2_tRNA + 66 glu1_tRNA + 54 gly1_tRNA + 2 glyU_tRNA + 1716 H+ + 16 hisR_tRNA + 34 ile1_tRNA + ile2_tRNA + 49 leu1_tRNA + 2 leu2_tRNA + 12 leuU_tRNA + leuW_tRNA + leuZ_tRNA + 54 lys1_tRNA + 33 met1_tRNA + 4295 mg2 + 27 phe1_tRNA + 1716 Phosphate + 29 pro1_tRNA + 3 pro2_tRNA + 2 proL_tRNA + 7 proM_tRNA + rib_70_elo2_b0642_1_cplx + 10 ser1_tRNA + 9 ser2_tRNA + ser3_tRNA + 4 serV_tRNA + 29 thr1_tRNA + 12 thr2_tRNA + 11 thr3_tRNA + 2 thrU_tRNA + 21 trpT_tRNA + 36 tyr1_tRNA + 34 val1_tRNA + 8 val2_tRNA + 30 val3_tRNA. tl_elo_b0642_1_rib2, no gene assigned.